One subsystem of AGORA2 Propionibacterium acnes KPA171202, a genome-scale metabolic model of Propionibacterium acnes KPA171202, version 2.01: 467 reactions and 112 genes (part 2 of 3).
Reactions are grouped by the subsystem they have in other AGORA2 strains.

154. CO2 Transporter via Diffusion
   Carbon dioxide [extracellular] <=> Carbon dioxide [cytoplasm]

155. beta-glucuronidase reaction product export cerivastatin-M1
   cerivastatin-M1 [cytoplasm] => cerivastatin-M1 [extracellular]

156. beta-glucuronidase reaction product export cerivastatin-M23
   cerivastatin-M23 [cytoplasm] => cerivastatin-M23 [extracellular]

157. cytosine transport inout via proton symporter
   cytosine [extracellular] + proton [extracellular] <=> cytosine [cytoplasm] + proton [cytoplasm]
   Genes: g.580.peg.2149 or g.580.peg.1552

158. transport of D-Glucuronate cerivastatin-M1-glucuronide
   cerivastatin-M1-glucuronide [extracellular] => cerivastatin-M1-glucuronide [cytoplasm]
   Genes: 267747.3.2402_58.peg

159. transport of D-Glucuronate cerivastatin-M23-glucuronide
   cerivastatin-M23-glucuronide [extracellular] => cerivastatin-M23-glucuronide [cytoplasm]
   Genes: 267747.3.2402_58.peg

160. L-cysteine reversible transport via proton symport
   L-cysteine [extracellular] + proton [extracellular] <=> L-cysteine [cytoplasm] + proton [cytoplasm]

161. Cobalt transport via ABC system
   ATP [cytoplasm] + Co2+ [extracellular] + Water [cytoplasm] => ADP [cytoplasm] + Co2+ [cytoplasm] + proton [cytoplasm] + hydrogenphosphate [cytoplasm]

162. transport of D-Glucuronate Deaminated Amiodarone Glucuronide (M14)
   Deaminated Amiodarone Glucuronide (M14) [extracellular] => Deaminated Amiodarone Glucuronide (M14) [cytoplasm]
   Genes: 267747.3.2402_58.peg

163. beta-glucuronidase reaction product export Deaminated Amiodarone (M5)
   Deaminated Amiodarone (M5) [cytoplasm] => Deaminated Amiodarone (M5) [extracellular]

164. D-Alanine Transport via Proton Symport
   D-alanine [extracellular] + proton [extracellular] <=> D-alanine [cytoplasm] + proton [cytoplasm]
   Genes: g.580.peg.761 or g.580.peg.1667 or g.580.peg.1059 or g.580.peg.1049 or g.580.peg.906 or g.580.peg.1059 or g.580.peg.1049 or g.580.peg.761 or g.580.peg.1667

165. transport of D-Glucuronate Diclofenac Acyl Glucuronide
   Diclofenac Acyl Glucuronide [extracellular] => Diclofenac Acyl Glucuronide [cytoplasm]
   Genes: 267747.3.2402_58.peg

166. beta-glucuronidase reaction product export Diclofenac
   Diclofenac [cytoplasm] => Diclofenac [extracellular]

167. transport of D-Glucuronate Di-N-Desethylamiodarone Glucuronide Conjugate (DDEA_Glc)
   Di-N-Desethylamiodarone Glucuronide Conjugate (DDEA_Glc) [extracellular] => Di-N-Desethylamiodarone Glucuronide Conjugate (DDEA_Glc) [cytoplasm]
   Genes: 267747.3.2402_58.peg

168. beta-glucuronidase reaction product export Di-N-Desethylamiodarone (DDEA)
   Di-N-Desethylamiodarone (DDEA) [cytoplasm] => Di-N-Desethylamiodarone (DDEA) [extracellular]

169. transport of D-Glucuronate Desmethylastemozole Glucuronide
   Desmethylastemozole Glucuronide [extracellular] => Desmethylastemozole Glucuronide [cytoplasm]
   Genes: 267747.3.2402_58.peg

170. beta-glucuronidase reaction product export Desmethylastemizole
   Desmethylastemizole [cytoplasm] => Desmethylastemizole [extracellular]

171. Gemcitabine (2,2-difluorodeoxycytidine) Purine nucleoside ABC transporter
   ATP [cytoplasm] + Gemcitabine [extracellular] + Water [cytoplasm] => ADP [cytoplasm] + Gemcitabine [cytoplasm] + proton [cytoplasm] + hydrogenphosphate [cytoplasm]

172. 2,2-Difluorodeoxyuridine export
   2,2-Difluorodeoxyuridine [cytoplasm] => 2,2-Difluorodeoxyuridine [extracellular]

173. transport of D-Glucuronate Digoxin 16-Glucuronide
   Digoxin 16-Glucuronide [extracellular] => Digoxin 16-Glucuronide [cytoplasm]
   Genes: 267747.3.2402_58.peg

174. beta-glucuronidase reaction product export Digoxin
   Digoxin [cytoplasm] => Digoxin [extracellular]

175. transport of D-Glucuronate Deleobuvir Glucuronide
   Deleobuvir Glucuronide [extracellular] => Deleobuvir Glucuronide [cytoplasm]
   Genes: 267747.3.2402_58.peg

176. beta-glucuronidase reaction product export Deleobuvir
   Deleobuvir [cytoplasm] => Deleobuvir [extracellular]

177. beta-glucuronidase reaction product export 5-O-Desmethyl Donepezil
   5-O-Desmethyl Donepezil [cytoplasm] => 5-O-Desmethyl Donepezil [extracellular]

178. beta-glucuronidase reaction product export 6-O-Desmethyldonepezil
   6-O-Desmethyldonepezil [cytoplasm] => 6-O-Desmethyldonepezil [extracellular]

179. transport of D-Glucuronate Donepezil Metabolite M11
   Donepezil Metabolite M11 [extracellular] => Donepezil Metabolite M11 [cytoplasm]
   Genes: 267747.3.2402_58.peg

180. transport of D-Glucuronate Donepezil Metabolite M12
   Donepezil Metabolite M12 [extracellular] => Donepezil Metabolite M12 [cytoplasm]
   Genes: 267747.3.2402_58.peg

181. transport of D-Glucuronate Donepezil Metabolite M13
   Donepezil Metabolite M13 [extracellular] => Donepezil Metabolite M13 [cytoplasm]
   Genes: 267747.3.2402_58.peg

182. transport of D-Glucuronate Donepezil Metabolite M14
   Donepezil Metabolite M14 [extracellular] => Donepezil Metabolite M14 [cytoplasm]
   Genes: 267747.3.2402_58.peg

183. beta-glucuronidase reaction product export Donepezil Metabolite M9
   Donepezil Metabolite M9 [cytoplasm] => Donepezil Metabolite M9 [extracellular]

184. transport of D-Glucuronate Etravarine Dihydroxylated Glucuronide
   Etravarine Dihydroxylated Glucuronide [extracellular] => Etravarine Dihydroxylated Glucuronide [cytoplasm]
   Genes: 267747.3.2402_58.peg

185. beta-glucuronidase reaction product export Etravarine Dihydroxylated (M4  M5  M6)
   Etravarine Dihydroxylated (M4, M5, M6) [cytoplasm] => Etravarine Dihydroxylated (M4, M5, M6) [extracellular]

186. transport of D-Glucuronate Dihydroxyvoriconazole Glucuronide
   Dihydroxyvoriconazole Glucuronide [extracellular] => Dihydroxyvoriconazole Glucuronide [cytoplasm]
   Genes: 267747.3.2402_58.peg

187. beta-glucuronidase reaction product export Dihydroxyvoriconazole
   Dihydroxyvoriconazole [cytoplasm] => Dihydroxyvoriconazole [extracellular]

188. Deoxyribose transport via ABC system
   ATP [cytoplasm] + 2-deoxy-D-ribose [extracellular] + Water [cytoplasm] => ADP [cytoplasm] + 2-deoxy-D-ribose [cytoplasm] + proton [cytoplasm] + hydrogenphosphate [cytoplasm]
   Genes: g.580.peg.227 and g.580.peg.932 and g.580.peg.1455 and g.580.peg.770

189. d_Serine transport via proton symport
   proton [extracellular] + D-serine [extracellular] <=> proton [cytoplasm] + D-serine [cytoplasm]
   Genes: g.580.peg.1667 or g.580.peg.761 or g.580.peg.1049 or g.580.peg.1059

190. transport of D-Glucuronate Dextrorphan O-Glucuronide
   Dextrorphan O-Glucuronide [extracellular] => Dextrorphan O-Glucuronide [cytoplasm]
   Genes: 267747.3.2402_58.peg

191. beta-glucuronidase reaction product export Dextrorphan
   Dextrorphan [cytoplasm] => Dextrorphan [extracellular]

192. D-Lactate Transport via Proton Symport
   proton [extracellular] + D-lactate [extracellular] <=> proton [cytoplasm] + D-lactate [cytoplasm]

193. transport of D-Glucuronate Efavirenz Glucuronide
   Efavirenz Glucuronide [extracellular] => Efavirenz Glucuronide [cytoplasm]
   Genes: 267747.3.2402_58.peg

194. beta-glucuronidase reaction product export Efavirenz
   Efavirenz [cytoplasm] => Efavirenz [extracellular]

195. transport of D-Glucuronate Eltrombopag Glucuronide (M2)
   Eltrombopag Glucuronide (M2) [extracellular] => Eltrombopag Glucuronide (M2) [cytoplasm]
   Genes: 267747.3.2402_58.peg

196. transport of D-Glucuronate Eltrombopag M3 (Glucuronide Conjugate)
   Eltrombopag M3 (Glucuronide Conjugate) [extracellular] => Eltrombopag M3 (Glucuronide Conjugate) [cytoplasm]
   Genes: 267747.3.2402_58.peg

197. transport of D-Glucuronate Eltrombopag M4 (Glucuronide Conjugate)
   Eltrombopag M4 (Glucuronide Conjugate) [extracellular] => Eltrombopag M4 (Glucuronide Conjugate) [cytoplasm]
   Genes: 267747.3.2402_58.peg

198. beta-glucuronidase reaction product export Eltrombopag
   Eltrombopag [cytoplasm] => Eltrombopag [extracellular]

199. beta-glucuronidase reaction product export estradiol
   Estradiol c [cytoplasm] => Estradiol c [extracellular]

200. Transport of estradiol-17-glucuronide
   17beta-estradiol 3-glucosiduronic acid [extracellular] => 17beta-estradiol 3-glucosiduronic acid [cytoplasm]
   Genes: 267747.3.2402_58.peg

201. beta-glucuronidase reaction product export estriol
   Estriol c [cytoplasm] => Estriol c [extracellular]

202. beta-glucuronidase reaction product export estrone
   Estrone cytosol [cytoplasm] => Estrone cytosol [extracellular]

203. Transport of Estrone-3-glucuronide
   estrone 3-glucosiduronic acid [extracellular] => estrone 3-glucosiduronic acid [cytoplasm]
   Genes: 267747.3.2402_58.peg

204. transport of D-Glucuronate Ezetimibe Glucuronide
   Ezetimibe Glucuronide [extracellular] => Ezetimibe Glucuronide [cytoplasm]
   Genes: 267747.3.2402_58.peg

205. beta-glucuronidase reaction product export Ezetimibe
   Ezetimibe [cytoplasm] => Ezetimibe [extracellular]

206. iron (II) transport via ABC system
   ATP [cytoplasm] + Fe2+ [extracellular] + Water [cytoplasm] => ADP [cytoplasm] + Fe2+ [cytoplasm] + proton [cytoplasm] + hydrogenphosphate [cytoplasm]
   Genes: g.580.peg.831

207. iron (III) transport via ABC system, EC 3.6.3.30
   ATP [cytoplasm] + Fe3+ [extracellular] + Water [cytoplasm] => ADP [cytoplasm] + Fe3+ [cytoplasm] + proton [cytoplasm] + hydrogenphosphate [cytoplasm]

208. iron (III) dicitrate transport via ABC system
   ATP [cytoplasm] + 2 Citrate [extracellular] + Fe3+ [extracellular] + Water [cytoplasm] => ADP [cytoplasm] + 2 Citrate [cytoplasm] + Fe3+ [cytoplasm] + proton [cytoplasm] + hydrogenphosphate [cytoplasm]
   Genes: g.580.peg.636 or g.580.peg.2398

209. formate transport via diffusion
   Formate [extracellular] <=> Formate [cytoplasm]

210. D-fructose transport via PEP:Pyr PTS
   D-Fructose [extracellular] + Phosphoenolpyruvate [cytoplasm] => D-Fructose 1-phosphate [cytoplasm] + Pyruvate [cytoplasm]
   Genes: g.580.peg.738 and g.580.peg.1132 and g.580.peg.738 and (g.580.peg.738 or g.580.peg.1917) and (g.580.peg.1249 or g.580.peg.539)

211. transport of D-Glucuronate fluvstatin-glucuronide
   fluvstatin-glucuronide [extracellular] => fluvstatin-glucuronide [cytoplasm]
   Genes: 267747.3.2402_58.peg

212. transport of D-Glucuronate des-isopropyl-dihydro-fluvastatin-tetranor-glucuronide
   des-isopropyl-dihydro-fluvastatin-tetranor-glucuronide [extracellular] => des-isopropyl-dihydro-fluvastatin-tetranor-glucuronide [cytoplasm]
   Genes: 267747.3.2402_58.peg

213. beta-glucuronidase reaction product export des-isopropyl-dihydro-fluvastatin-tetranor
   des-isopropyl-dihydro-fluvastatin-tetranor [cytoplasm] => des-isopropyl-dihydro-fluvastatin-tetranor [extracellular]

214. beta-glucuronidase reaction product export fluvastatin
   fluvastatin [cytoplasm] => fluvastatin [extracellular]

215. Galactitol transport via PEP:Pyr PTS
   galactitol [extracellular] + Phosphoenolpyruvate [cytoplasm] => Galactitol 1-phosphate [cytoplasm] + Pyruvate [cytoplasm]
   Genes: (g.580.peg.1972 or g.580.peg.1643) and g.580.peg.1132 and (g.580.peg.1249 or g.580.peg.539) and g.580.peg.1702 and (g.580.peg.1807 or g.580.peg.1815)

216. D-galactose transport via ABC system, EC 3.6.3.17
   ATP [cytoplasm] + D-Galactose [extracellular] + Water [cytoplasm] => ADP [cytoplasm] + D-Galactose [cytoplasm] + proton [cytoplasm] + hydrogenphosphate [cytoplasm]

217. D-Galactose Transport via Proton Symport
   D-Galactose [extracellular] + 2 proton [extracellular] <=> D-Galactose [cytoplasm] + 2 proton [cytoplasm]
   Genes: g.580.peg.187

218. D-glucosamine transport via PEP:Pyr PTS
   D-Glucosamine [extracellular] + Phosphoenolpyruvate [cytoplasm] => D-Glucosamine 6-phosphate [cytoplasm] + Pyruvate [cytoplasm]
   Genes: (g.580.peg.1249 or g.580.peg.539) and g.580.peg.1132

219. Glycoaldehydye reversible transport
   glycolaldehyde [extracellular] <=> glycolaldehyde [cytoplasm]

220. transport of D-Glucuronate glucuronide-conjugate of 3-methoxy-acetaminophen
   glucuronide-conjugate of 3-methoxy-acetaminophen [extracellular] => glucuronide-conjugate of 3-methoxy-acetaminophen [cytoplasm]
   Genes: 267747.3.2402_58.peg

221. glucuronate transport in via proton symport
   D-glucuronate [extracellular] + proton [extracellular] <=> D-glucuronate [cytoplasm] + proton [cytoplasm]

222. D-glucose transport via ABC system, EC 3.6.3.17
   ATP [cytoplasm] + D-glucose [extracellular] + Water [cytoplasm] => ADP [cytoplasm] + D-glucose [cytoplasm] + proton [cytoplasm] + hydrogenphosphate [cytoplasm]

223. D-glucose transport via PEP:Pyr PTS
   D-glucose [extracellular] + Phosphoenolpyruvate [cytoplasm] => D-Glucose 6-phosphate [cytoplasm] + Pyruvate [cytoplasm]
   Genes: g.580.peg.1527 or (g.580.peg.1527 and (g.580.peg.539 or g.580.peg.1249) and g.580.peg.1132)

224. D-glucose transport in via proton symport
   D-glucose [extracellular] + proton [extracellular] => D-glucose [cytoplasm] + proton [cytoplasm]
   Genes: g.580.peg.187

225. transport of D-Glucuronate Galantamine Glucuronide
   Galantamine Glucuronide [extracellular] => Galantamine Glucuronide [cytoplasm]
   Genes: 267747.3.2402_58.peg

226. beta-glucuronidase reaction product export Galantamine
   Galantamine [cytoplasm] => Galantamine [extracellular]

227. L-glutamate transport via proton symport, reversible
   L-glutamate [extracellular] + proton [extracellular] <=> L-glutamate [cytoplasm] + proton [cytoplasm]

228. Glycyl-L-asparagine transport via ABC system
   ATP [cytoplasm] + Glycyl-L-asparagine [extracellular] + Water [cytoplasm] => ADP [cytoplasm] + Glycyl-L-asparagine [cytoplasm] + proton [cytoplasm] + hydrogenphosphate [cytoplasm]
   Genes: g.580.peg.765 or g.580.peg.1525 or g.580.peg.1158 or g.580.peg.1956 or g.580.peg.905 or g.580.peg.1498 or g.580.peg.1036

229. Glycyl-L-aspartate transport via ABC system
   ATP [cytoplasm] + Glycyl-L-aspartate [extracellular] + Water [cytoplasm] => ADP [cytoplasm] + Glycyl-L-aspartate [cytoplasm] + proton [cytoplasm] + hydrogenphosphate [cytoplasm]
   Genes: g.580.peg.765 or g.580.peg.1525 or g.580.peg.1158 or g.580.peg.905 or g.580.peg.1956 or g.580.peg.1036 or g.580.peg.1498

230. Glycine betaine transport via ABC system
   ATP [cytoplasm] + glycine betaine [extracellular] + Water [cytoplasm] => ADP [cytoplasm] + glycine betaine [cytoplasm] + proton [cytoplasm] + hydrogenphosphate [cytoplasm]
   Genes: g.580.peg.1599

231. sn-Glycerol 3-phosphate transport via ABC system, EC 3.6.3.20
   ATP [cytoplasm] + Glycerol 3-phosphate [extracellular] + Water [cytoplasm] => ADP [cytoplasm] + Glycerol 3-phosphate [cytoplasm] + proton [cytoplasm] + hydrogenphosphate [cytoplasm]
   Genes: g.580.peg.1320

232. Gly-Cys ABC transporter
   ATP [cytoplasm] + Gly-Cys [extracellular] + Water [cytoplasm] => ADP [cytoplasm] + Gly-Cys [cytoplasm] + proton [cytoplasm] + hydrogenphosphate [cytoplasm]
   Genes: g.580.peg.765 or g.580.peg.1525 or g.580.peg.1158 or g.580.peg.905 or g.580.peg.1956 or g.580.peg.1036 or g.580.peg.1498

233. Glycerol Transport via Channel
   Glycerol [cytoplasm] <=> Glycerol [extracellular]
   Genes: g.580.peg.1392

234. Glycyl-L-glutamine transport via ABC system
   ATP [cytoplasm] + Glycyl-L-glutamine [extracellular] + Water [cytoplasm] => ADP [cytoplasm] + Glycyl-L-glutamine [cytoplasm] + proton [cytoplasm] + hydrogenphosphate [cytoplasm]
   Genes: g.580.peg.765 or g.580.peg.1525 or g.580.peg.1158 or g.580.peg.905 or g.580.peg.1956 or g.580.peg.1498 or g.580.peg.1036

235. Glycyl-L-glutamate transport via ABC system
   ATP [cytoplasm] + Glycyl-L-glutamate [extracellular] + Water [cytoplasm] => ADP [cytoplasm] + Glycyl-L-glutamate [cytoplasm] + proton [cytoplasm] + hydrogenphosphate [cytoplasm]
   Genes: g.580.peg.1525 or g.580.peg.765 or g.580.peg.1158 or g.580.peg.905 or g.580.peg.1956 or g.580.peg.1498 or g.580.peg.1036

236. Transport of Glycylleucine by the Apical Pept1 Amino Acid Transporters
   Glycylleucine [extracellular] + proton [extracellular] => Glycylleucine [cytoplasm] + proton [cytoplasm]
   Genes: g.580.peg.1525 or g.580.peg.765 or g.580.peg.1158 or g.580.peg.905 or g.580.peg.1956 or g.580.peg.1498 or g.580.peg.1036

237. Glycyl-L-methionine transport via ABC system
   ATP [cytoplasm] + Glycyl-L-methionine [extracellular] + Water [cytoplasm] => ADP [cytoplasm] + Glycyl-L-methionine [cytoplasm] + proton [cytoplasm] + hydrogenphosphate [cytoplasm]
   Genes: g.580.peg.1525 or g.580.peg.765 or g.580.peg.1158 or g.580.peg.905 or g.580.peg.1956 or g.580.peg.1498 or g.580.peg.1036

238. Glycyl-L-phenylalanine transport via ABC system
   ATP [cytoplasm] + Glycylphenylalanine [extracellular] + Water [cytoplasm] => ADP [cytoplasm] + Glycylphenylalanine [cytoplasm] + proton [cytoplasm] + hydrogenphosphate [cytoplasm]
   Genes: g.580.peg.765 or g.580.peg.1525 or g.580.peg.1158 or g.580.peg.905 or g.580.peg.1956 or g.580.peg.1036 or g.580.peg.1498

239. Glycyl-L-proline transport via ABC system
   ATP [cytoplasm] + Glycylproline [extracellular] + Water [cytoplasm] => ADP [cytoplasm] + Glycylproline [cytoplasm] + proton [cytoplasm] + hydrogenphosphate [cytoplasm]
   Genes: g.580.peg.765 or g.580.peg.1525 or g.580.peg.1158 or g.580.peg.1956 or g.580.peg.905 or g.580.peg.1498 or g.580.peg.1036

240. Glycyl-L-tyrosine transport via ABC system
   ATP [cytoplasm] + Glycyl-L-tyrosine [extracellular] + Water [cytoplasm] => ADP [cytoplasm] + Glycyl-L-tyrosine [cytoplasm] + proton [cytoplasm] + hydrogenphosphate [cytoplasm]
   Genes: g.580.peg.1525 or g.580.peg.765 or g.580.peg.1158 or g.580.peg.905 or g.580.peg.1956 or g.580.peg.1498 or g.580.peg.1036

241. Glycine Reversible Transport via Proton Symport
   Glycine [extracellular] + proton [extracellular] <=> Glycine [cytoplasm] + proton [cytoplasm]
   Genes: 267747.3.1690_7.peg or 267747.3.2335_7.peg or 267747.3.2351_7.peg or 267747.3.2352_7.peg

242. transport of D-Glucuronate Gemfibrozil 1-O-Beta-Glucuronide
   Gemfibrozil 1-O-Beta-Glucuronide [extracellular] => Gemfibrozil 1-O-Beta-Glucuronide [cytoplasm]
   Genes: 267747.3.2402_58.peg

243. transport of D-Glucuronate M3 Glucuronide
   M3 Glucuronide [extracellular] => M3 Glucuronide [cytoplasm]
   Genes: 267747.3.2402_58.peg

244. beta-glucuronidase reaction product export Gemfibrozil M3 (Benzoic Acid Metabolite)
   Gemfibrozil M3 (Benzoic Acid Metabolite) [cytoplasm] => Gemfibrozil M3 (Benzoic Acid Metabolite) [extracellular]

245. transport of D-Glucuronate M2 Glucuronide
   M2 Glucuronide [extracellular] => M2 Glucuronide [cytoplasm]
   Genes: 267747.3.2402_58.peg

246. beta-glucuronidase reaction product export Gemfibrozil M2 (Benzyl Alcohol Metabolite)
   Gemfibrozil M2 (Benzyl Alcohol Metabolite) [cytoplasm] => Gemfibrozil M2 (Benzyl Alcohol Metabolite) [extracellular]

247. transport of D-Glucuronate M1 Glucuronide
   M1 Glucuronide [extracellular] => M1 Glucuronide [cytoplasm]
   Genes: 267747.3.2402_58.peg

248. beta-glucuronidase reaction product export Gemfibrozil M1 (4-Ring Hydroxylated Metabolite)
   Gemfibrozil M1 (4-Ring Hydroxylated Metabolite) [cytoplasm] => Gemfibrozil M1 (4-Ring Hydroxylated Metabolite) [extracellular]

249. beta-glucuronidase reaction product export Gemfibrozil
   Gemfibrozil [cytoplasm] => Gemfibrozil [extracellular]

250. transport of D-Glucuronate glucuronide-thiomethyl-acetaminophen conjugate
   glucuronide-thiomethyl-acetaminophen conjugate [extracellular] => glucuronide-thiomethyl-acetaminophen conjugate [cytoplasm]
   Genes: 267747.3.2402_58.peg

251. guanine transport in via proton symport
   Guanine [extracellular] + proton [extracellular] => Guanine [cytoplasm] + proton [cytoplasm]

252. H2O Transport via Diffusion
   Water [extracellular] <=> Water [cytoplasm]

253. h2s transport (diffusion)
   Hydrogen sulfide [extracellular] <=> Hydrogen sulfide [cytoplasm]

254. Heme transport via ABC system, EC 3.6.3.41
   ATP [cytoplasm] + Water [cytoplasm] + Protoheme [extracellular] => ADP [cytoplasm] + proton [cytoplasm] + Protoheme [cytoplasm] + hydrogenphosphate [cytoplasm]

255. Mercury (Hg+2) ABC transporter
   ATP [cytoplasm] + Water [cytoplasm] + Hg2+ [cytoplasm] => ADP [cytoplasm] + proton [cytoplasm] + Hg2+ [extracellular] + hydrogenphosphate [cytoplasm]
   Genes: g.580.peg.1355 or g.580.peg.2272

256. transport of D-Glucuronate Hesperetin 3 7-Diglucuronide
   Hesperetin 3,7-Diglucuronide [extracellular] => Hesperetin 3,7-Diglucuronide [cytoplasm]
   Genes: 267747.3.2402_58.peg

257. transport of D-Glucuronate Hesperetin 3-O-Glucuronide 7-Sulfate
   Hesperetin 3-O-Glucuronide 7-Sulfate [extracellular] => Hesperetin 3-O-Glucuronide 7-Sulfate [cytoplasm]
   Genes: 267747.3.2402_58.peg

258. beta-glucuronidase reaction product export Hesperetin 3-O-Sulfate
   Hesperetin 3-O-Sulfate [cytoplasm] => Hesperetin 3-O-Sulfate [extracellular]

259. transport of D-Glucuronate Hesperetin 7-O-Glucuronide 3-Sulfate
   Hesperetin 7-O-Glucuronide 3-Sulfate [extracellular] => Hesperetin 7-O-Glucuronide 3-Sulfate [cytoplasm]
   Genes: 267747.3.2402_58.peg

260. beta-glucuronidase reaction product export Hesperetin 7-O-Sulfate
   Hesperetin 7-O-Sulfate [cytoplasm] => Hesperetin 7-O-Sulfate [extracellular]

261. beta-glucuronidase reaction product export Hesperetin
   Hesperetin [cytoplasm] => Hesperetin [extracellular]

262. Hypoxanthine Transport
   Hypoxanthine [extracellular] <=> Hypoxanthine [cytoplasm]
   Genes: g.580.peg.1626

263. transport of D-Glucuronate ibuprofen acyl glucuronide
   ibuprofen acyl glucuronide [extracellular] => ibuprofen acyl glucuronide [cytoplasm]
   Genes: 267747.3.2402_58.peg

264. beta-glucuronidase reaction product export ibuprofen-S
   ibuprofen-S [cytoplasm] => ibuprofen-S [extracellular]

265. L-isoleucine reversible transport via proton symport
   proton [extracellular] + L-isoleucine [extracellular] <=> proton [cytoplasm] + L-isoleucine [cytoplasm]
   Genes: g.580.peg.1890

266. transport of D-Glucuronate Indomethacin Glucuronide
   Indomethacin Glucuronide [extracellular] => Indomethacin Glucuronide [cytoplasm]
   Genes: 267747.3.2402_58.peg

267. beta-glucuronidase reaction product export Indomethacin
   Indomethacin [cytoplasm] => Indomethacin [extracellular]

268. Indole transport via proton symport, reversible
   proton [extracellular] + Indole [extracellular] <=> proton [cytoplasm] + Indole [cytoplasm]

269. Transport of Inositol via Proton Symport, EC 2.6.1.42
   proton [extracellular] + myo-inositol [extracellular] <=> proton [cytoplasm] + myo-inositol [cytoplasm]
   Genes: g.580.peg.1824 or g.580.peg.1558

270. transport of D-Glucuronate Indanyl Glucuronide M1
   Indanyl Glucuronide M1 [extracellular] => Indanyl Glucuronide M1 [cytoplasm]
   Genes: 267747.3.2402_58.peg

271. beta-glucuronidase reaction product export Indinavir
   Indinavir [cytoplasm] => Indinavir [extracellular]

272. transport of D-Glucuronate Isosorbide 5-Mononitrate 2-Beta-D-Glucuronide
   Isosorbide 5-Mononitrate 2-Beta-D-Glucuronide [extracellular] => Isosorbide 5-Mononitrate 2-Beta-D-Glucuronide [cytoplasm]
   Genes: 267747.3.2402_58.peg

273. beta-glucuronidase reaction product export Isosorbide 5-Mononitrate
   Isosorbide 5-Mononitrate [cytoplasm] => Isosorbide 5-Mononitrate [extracellular]

274. transport of D-Glucuronate Ketoprofen Glucuronide
   Ketoprofen Glucuronide [extracellular] => Ketoprofen Glucuronide [cytoplasm]
   Genes: 267747.3.2402_58.peg

275. beta-glucuronidase reaction product export Ketoprofen (2-(3-Benzoylphenyl)Propionic Acid)
   Ketoprofen (2-(3-Benzoylphenyl)Propionic Acid) [cytoplasm] => Ketoprofen (2-(3-Benzoylphenyl)Propionic Acid) [extracellular]

276. L-leucine reversible transport via proton symport
   proton [extracellular] + L-leucine [extracellular] <=> proton [cytoplasm] + L-leucine [cytoplasm]
   Genes: g.580.peg.1890

277. beta-glucuronidase reaction product export Losartan-E3174/ losartan-M6
   Losartan-E3174/ losartan-M6 [cytoplasm] => Losartan-E3174/ losartan-M6 [extracellular]

278. transport of D-Glucuronate Losartan-N1-glucuronide
   Losartan-N1-glucuronide [extracellular] => Losartan-N1-glucuronide [cytoplasm]
   Genes: 267747.3.2402_58.peg

279. transport of D-Glucuronate Losartan-M4 (glucuronide derivative)
   Losartan-M4 (glucuronide derivative) [extracellular] => Losartan-M4 (glucuronide derivative) [cytoplasm]
   Genes: 267747.3.2402_58.peg

280. transport of D-Glucuronate Losartan-N2-glucuronide / Losartan-M7
   Losartan-N2-glucuronide / Losartan-M7 [extracellular] => Losartan-N2-glucuronide / Losartan-M7 [cytoplasm]
   Genes: 267747.3.2402_58.peg

281. beta-glucuronidase reaction product export Losartan
   Losartan [cytoplasm] => Losartan [extracellular]

282. L-Lactate Reversible Transport via Proton Symport
   proton [extracellular] + L-lactate [extracellular] <=> proton [cytoplasm] + L-lactate [cytoplasm]
   Genes: g.580.peg.937

283. maltohexaose transport via ABC system
   ATP [cytoplasm] + Water [cytoplasm] + Maltohexaose [extracellular] => ADP [cytoplasm] + proton [cytoplasm] + Maltohexaose [cytoplasm] + hydrogenphosphate [cytoplasm]
   Genes: g.580.peg.786 or g.580.peg.718 or g.580.peg.135 or g.580.peg.908 or g.580.peg.55 or g.580.peg.255 or g.580.peg.155

284. Maltotriose transport via ABC system, EC 3.6.3
   ATP [cytoplasm] + Water [cytoplasm] + maltotriose [extracellular] => ADP [cytoplasm] + proton [cytoplasm] + maltotriose [cytoplasm] + hydrogenphosphate [cytoplasm]
   Genes: (g.580.peg.718 or g.580.peg.786) and (g.580.peg.255 or g.580.peg.155 or g.580.peg.55) and (g.580.peg.908 or g.580.peg.135)

285. maltose transport via ABC system, EC 3.6.3.19
   ATP [cytoplasm] + Water [cytoplasm] + Maltose [extracellular] => ADP [cytoplasm] + proton [cytoplasm] + Maltose [cytoplasm] + hydrogenphosphate [cytoplasm]
   Genes: (g.580.peg.718 or g.580.peg.786) and (g.580.peg.908 or g.580.peg.135) and (g.580.peg.255 or g.580.peg.155 or g.580.peg.55)

286. maltose transport via PEP:Pyr PTS
   Maltose [extracellular] + Phosphoenolpyruvate [cytoplasm] => Maltose 6-phosphate [cytoplasm] + Pyruvate [cytoplasm]
   Genes: (g.580.peg.1249 or g.580.peg.539) and g.580.peg.1132

287. mannotriose transport via ABC transporter
   ATP [cytoplasm] + Water [cytoplasm] + mannotriose (beta-1,4) [extracellular] => ADP [cytoplasm] + proton [cytoplasm] + mannotriose (beta-1,4) [cytoplasm] + hydrogenphosphate [cytoplasm]

288. mannose transport via ABC transporter
   ATP [cytoplasm] + Water [cytoplasm] + D-Mannose [extracellular] => ADP [cytoplasm] + proton [cytoplasm] + D-Mannose [cytoplasm] + hydrogenphosphate [cytoplasm]

289. D-mannose transport via PEP:Pyr PTS
   D-Mannose [extracellular] + Phosphoenolpyruvate [cytoplasm] => D-Mannose 6-phosphate [cytoplasm] + Pyruvate [cytoplasm]
   Genes: g.580.peg.1779 and g.580.peg.1132 and (g.580.peg.539 or g.580.peg.1249) and g.580.peg.1779 and g.580.peg.1779

290. transport of D-Glucuronate Midazolam-glucuronide
   Midazolam-Glucuronide [extracellular] => Midazolam-Glucuronide [cytoplasm]
   Genes: 267747.3.2402_58.peg

291. transport of D-Glucuronate Midazolam Glucuronide
   Midazolam Glucuronide [extracellular] => Midazolam Glucuronide [cytoplasm]
   Genes: 267747.3.2402_58.peg

292. beta-glucuronidase reaction product export Midazolam
   Midazolam [cytoplasm] => Midazolam [extracellular]

293. L-methionyl-L-alanine transport via ABC system
   ATP [cytoplasm] + Water [cytoplasm] + L-methionyl-L-alanine [extracellular] => ADP [cytoplasm] + proton [cytoplasm] + L-methionyl-L-alanine [cytoplasm] + hydrogenphosphate [cytoplasm]
   Genes: g.580.peg.1525 or g.580.peg.765 or g.580.peg.1158 or g.580.peg.1956 or g.580.peg.905 or g.580.peg.1498 or g.580.peg.1036

294. D-methionine transport via ABC system
   ATP [cytoplasm] + Water [cytoplasm] + D-Methionine [extracellular] => ADP [cytoplasm] + proton [cytoplasm] + D-Methionine [cytoplasm] + hydrogenphosphate [cytoplasm]
   Genes: g.580.peg.71 and g.580.peg.421

295. L-methionine S-oxide transport via ABC system
   ATP [cytoplasm] + Water [cytoplasm] + L-Methionine Sulfoxide [extracellular] => ADP [cytoplasm] + proton [cytoplasm] + L-Methionine Sulfoxide [cytoplasm] + hydrogenphosphate [cytoplasm]
   Genes: g.580.peg.421 and g.580.peg.71

296. L-methionine R-oxide transport via ABC system
   ATP [cytoplasm] + Water [cytoplasm] + L-methionine-R-sulfoxide [extracellular] => ADP [cytoplasm] + proton [cytoplasm] + L-methionine-R-sulfoxide [cytoplasm] + hydrogenphosphate [cytoplasm]
   Genes: g.580.peg.421 and g.580.peg.71

297. L-methionine reversible transport via proton symport
   proton [extracellular] + L-methionine [extracellular] <=> proton [cytoplasm] + L-methionine [cytoplasm]

298. transport of D-Glucuronate Misonidazole Glucuronide
   Misonidazole Glucuronide [extracellular] => Misonidazole Glucuronide [cytoplasm]
   Genes: 267747.3.2402_58.peg

299. beta-glucuronidase reaction product export Misonidazole
   Misonidazole [cytoplasm] => Misonidazole [extracellular]

300. Menaquinone Secretion/ Uptake (Menaquinone 8)
   Menaquinone 8 [cytoplasm] <=> Menaquinone 8 [extracellular]

301. mannitol transport via PEP:Pyr PTS
   D-Mannitol [extracellular] + Phosphoenolpyruvate [cytoplasm] => D-Mannitol 1-phosphate [cytoplasm] + Pyruvate [cytoplasm]
   Genes: g.580.peg.2309 and g.580.peg.2309 and (g.580.peg.539 or g.580.peg.1249) and g.580.peg.2309 and g.580.peg.1132

302. manganese transport via ABC system, EC 3.6.3.35
   ATP [cytoplasm] + Water [cytoplasm] + Mn2+ [extracellular] => ADP [cytoplasm] + proton [cytoplasm] + Mn2+ [cytoplasm] + hydrogenphosphate [cytoplasm]
   Genes: g.580.peg.690

Subsystem: Transport, extracellular